KBase model GCF_000521505.1, a genome-scale metabolic model of Advenella mimigardefordensis DPN7: subsystems with one or two reactions
The model file names no subsystems; reactions are grouped by the subsystem or pathway that their identifiers have in BiGG, VMH, KEGG or MetaCyc, so a group may be only a fragment of its pathway.

- H2O + Isochorismate -> Pyruvate + 2,3-Dihydroxy-2,3-dihydrobenzoate in the cytosol. Isochorismate pyruvate-hydrolase (EC 3.3.2.1), encoded by MIM_RS11035 and MIM_RS02200.
Subsystem: Biosynthesis of siderophore group nonribosomal peptides

- H2O + Maltose -> 2 D-Glucose in the cytosol. maltose glucohydrolase (EC 3.2.1.20), encoded by MIM_RS05130.
Subsystem: Starch and sucrose metabolism

- H2O + ATP + GTP + Sulfate <-> Phosphate + PPi + GDP + H+ + APS in the cytosol. Sulfate adenyltransferase, encoded by MIM_RS08170 and MIM_RS08165.
- H2S2O3 + O-Acetyl-L-serine + trdrd -> Acetate + H+ + Sulfite + L-Cysteine + trdox in the cytosol. O3-acetyl-L-serine:thiosulfate 2-amino-2-carboxyethyltransferase (reducing, L-cysteine-forming) (EC 2.5.1.47, 2.5.1.49), encoded by MIM_RS08965.
Subsystem: Cysteine Metabolism

- Glycerol-3-phosphate + Ubiquinone-8 -> Glycerone-phosphate + Ubiquinol-8 in the cytosol. sn-glycerol 3-phosphate:ubiquinone-8 oxidoreductase (EC 1.1.5.3, 1.1.99.5), encoded by MIM_RS16965.
- Glycerol-3-phosphate + 2-Demethylmenaquinone 8 -> Glycerone-phosphate + 2-Demethylmenaquinol 8 in the cytosol. anaerobic glycerol-3-phosphate dehydrogenase (EC 1.1.5.3, 1.1.99.5), encoded by MIM_RS16965.
Subsystem: glycerol-3-phosphate to cytochrome bo oxidase electron transfer

- D-Arabinose5-phosphate <-> D-Ribulose5-phosphate in the cytosol. D-arabinose-5-phosphate aldose-ketose-isomerase (EC 5.3.1.13), encoded by MIM_RS02905.
Subsystem: superpathway of (Kdo)2-lipid A biosynthesis

- H2O + PPi -> 2 Phosphate + H+ in the cytosol. diphosphate phosphohydrolase (EC 3.6.1.1), encoded by MIM_RS09665.
Subsystem: (aminomethyl)phosphonate degradation

- 3 H+ + kdo2-lipid a + ADP-L-glycero-D-manno-heptose <-> ADP + heptosyl-kdo2-lipidA in the cytosol. heptosyltransferase I (LPS core synthesis) (EC 2.4.-.-), encoded by MIM_RS03480.
- ADP-L-glycero-D-manno-heptose + heptosyl-kdo2-lipidA <-> ADP + heptosyl-heptosyl-kdo2-lipidA in the cytosol. heptosyltransferase II (LPS core synthesis) (EC 2.-.-.-), encoded by MIM_RS08040.
Subsystem: Lipid A-core biosynthesis (E. coli K-12)

- NADH + O2 + 2 H+ + 1-Hydroxy-2-naphthoate -> H2O + NAD + CO2 + 1,2-Naphthalenediol in the cytosol. 1-hydroxy-2-naphthoate,NADH:oxygen oxidoreductase (2-hydroxylating, decarboxylating) (EC 1.14.13.1, 1.14.13.135), encoded by MIM_RS16360 and MIM_RS01065.
Subsystem: Polycyclic aromatic hydrocarbon degradation

- Acetyl-CoA + Spermidine -> CoA + H+ + N1-Acetylspermidine in the cytosol. Spermidine acetyltransferase (EC 2.3.1.57), encoded by MIM_RS18550.
Subsystem: spermine and spermidine degradation I

- H2O [cytosol] -> H2O [extracellular space]. H2Ot5, no gene assigned.
- L-Lysine [cytosol] + H+ [extracellular space] <-> L-Lysine [extracellular space] + H+ [cytosol]. L-lysine transport out via proton antiport reversible, encoded by MIM_RS01365 and MIM_RS01550.
Subsystem: Transport, Vacuolar

- S-Dihydroorotate + Menaquinone 8 -> Orotate + Menaquinol 8 in the cytosol. dihydroorotic acid (menaquinone-8) (EC 1.3.3.1), encoded by (MIM_RS16660 and MIM_RS16655) or MIM_RS05385.
Subsystem: Purine and Pyrimidine Biosynthesis

- H2O + D-fructose-1,6-bisphosphate -> Phosphate + D-fructose-6-phosphate in the cytosol. D-Fructose-1,6-bisphosphate 1-phosphohydrolase (EC 3.1.3.11), encoded by MIM_RS12215 and MIM_RS07585.
- D-fructose-1,6-bisphosphate <-> Glycerone-phosphate + Glyceraldehyde3-phosphate in the cytosol. D-fructose-1,6-bisphosphate D-glyceraldehyde-3-phosphate-lyase (glycerone-phosphate-forming) (EC 4.1.2.13), encoded by MIM_RS07570 and MIM_RS14550.
Subsystem: Methane metabolism

- L-Glutamate + L-3-Cyanoalanine <-> H2O + gamma-Glutamyl-beta-cyanoalanine in the cytosol. (5-Glutamyl)-peptide:amino-acid 5-glutamyltransferase (EC 2.3.2.2), encoded by MIM_RS17675 and MIM_RS02050 and MIM_RS16515 and MIM_RS20690.
Subsystem: Cyanoamino acid metabolism

- NADH + FMN + 2 H+ -> NAD + FMNH2 in the cytosol. FMNH2:NAD+ oxidoreductase (EC 1.5.1.-, 1.5.1.29, 1.5.1.39), encoded by MIM_RS00795.
Subsystem: Butirosin and neomycin biosynthesis

- Muconolactone <-> H+ + cis,cis-Muconate in the cytosol. 2,5-Dihydro-5-oxofuran-2-acetate lyase (decyclizing) (EC 5.5.1.1), encoded by MIM_RS04085 and MIM_RS16230 and MIM_RS06760.
- Muconolactone <-> 3-oxoadipate-enol-lactone in the cytosol. 5-oxo-2,5-dihydrofuran-2-acetate delta3-delat2-isomerase (EC 5.3.3.4), encoded by MIM_RS16235.
Subsystem: catechol degradation to beta-ketoadipate

- Isopentenyldiphosphate + all-trans-Hexaprenyl diphosphate -> PPi + H+ + all-trans-Heptaprenyl diphosphate in the cytosol. trans-hexaprenyltranstransferase (EC 2.5.1.-, 2.5.1.30), encoded by MIM_RS04830.
Subsystem: Teichoic acid biosynthesis

- Glycerol-3-phosphate + strcoa -> CoA + 1-octadecanoyl-sn-glycerol 3-phosphate in the cytosol. acyl-CoA:sn-glycerol-3-phosphate 1-O-acyltransferase (EC 2.3.1.15), encoded by MIM_RS12570 and MIM_RS11245.
Subsystem: superpathway of phospholipid biosynthesis I (bacteria)

- ATP + NH3 + Undecaprenyl-diphospho-N-acetylmuramoyl-(N-acetylglucosamine)-L-alanyl-D-glutamyl-L-lysyl-D-alanyl-D-alanine -> ADP + Phosphate + H+ + Undecaprenyl-diphospho-N-acetylmuramoyl-(N-acetylglucosamine)-L-alanyl-D-glutaminyl-L-lysyl-D-alanyl-D-alanine in the cytosol. Undecaprenyl-diphospho-N-acetylmuramoyl-(N-acetylglucosamine)- (EC 6.3.1.2), encoded by MIM_RS09970.
Subsystem: Peptidoglycan Metabolism

- ATP + Lipoate <-> PPi + Lipoyl-AMP in the cytosol. ATP:lipoate adenylyltransferase (EC 2.7.7.63), encoded by MIM_RS03675.
Subsystem: Lipoic acid metabolism

- NADP + GLCN <-> NADPH + H+ + 5-Dehydrogluconate in the cytosol. D-Gluconate:NADP+ 5-oxidoreductase (EC 1.1.1.69), encoded by MIM_RS19475.
Subsystem: L-idonate degradation

- 2 H+ + 2 O2- -> O2 + H2O2 in the cytosol. Superoxide:superoxide oxidoreductase (EC 1.15.1.1), encoded by MIM_RS20235 or MIM_RS08355 or MIM_RS05165.
Subsystem: superoxide radicals degradation

- H2O + GTP -> Formate + H+ + 7,8-Dihydroneopterin 3'-triphosphate in the cytosol. GTP 7,8-8,9-dihydrolase (EC 3.5.4.16), encoded by MIM_RS08060 or MIM_RS07825.
- 1-4-Dihydroxy-2-naphthoate + Farnesylfarnesylgeraniol -> CO2 + PPi + 2-Demethylmenaquinol 8 in the cytosol. 1,4-dihydroxy-2-naphthoate octaprenyltransferase (EC 2.5.1.74), no gene assigned.
Subsystem: superpathway of chorismate metabolism

- H2O + Choline sulfate -> Sulfate + H+ + Choline in the cytosol. Choline sulfate sulfohydrolase (EC 3.1.6.6), encoded by MIM_RS18030.
Subsystem: choline-O-sulfate degradation

- Fumarate + Menaquinol 8 <-> Succinate + Menaquinone 8 in the cytosol. fumarate reductase (EC 1.3.99.1), encoded by MIM_RS07025 or (MIM_RS07015 and MIM_RS07020) or (MIM_RS07025 and MIM_RS07030).
- Fumarate + 2-Demethylmenaquinol 8 <-> Succinate + 2-Demethylmenaquinone 8 in the cytosol. fumarate reductase (EC 1.3.99.1), encoded by MIM_RS07025 or (MIM_RS07015 and MIM_RS07020) or (MIM_RS07025 and MIM_RS07030).
Subsystem: Citric Acid Cycle

- Phosphate + Acetyl-CoA <-> CoA + Acetylphosphate in the cytosol. acetyl-CoA:phosphate acetyltransferase (EC 2.3.1.8), encoded by MIM_RS19365.
- O2 + 2-Oxoglutarate + Taurine -> CO2 + Succinate + Sulfite + Aminoacetaldehyde in the cytosol. Taurine, 2-oxoglutarate:O2 oxidoreductase (sulfite-forming) (EC 1.14.11.17), encoded by MIM_RS06715 and MIM_RS02095 and MIM_RS20465 and MIM_RS02075 and MIM_RS07515.
Subsystem: Taurine and hypotaurine metabolism

- NADH + O2 + 2 H+ + SALC -> H2O + NAD + CO2 + Catechol in the cytosol. salicylate,NADH:oxygen oxidoreductase (1-hydroxylating, decarboxylating) (EC 1.14.13.1), encoded by MIM_RS16360 and MIM_RS01065.
Subsystem: Dioxin degradation

- NADH [cytosol] + 4.5 H+ [cytosol] + Ubiquinone-8 [cytosol] <-> NAD [cytosol] + 3.5 H+ [extracellular space] + Ubiquinol-8 [cytosol]. NADH dehydrogenase (ubiquinone-8 & 3.5 protons) (EC 1.6.5.3), encoded by MIM_RS12845 and MIM_RS12875 and MIM_RS12840 and MIM_RS12865 and MIM_RS12855 and MIM_RS12885 and MIM_RS12850 and MIM_RS12890 and MIM_RS12860 and MIM_RS12900 and MIM_RS12895 and MIM_RS12880 and MIM_RS12905 and MIM_RS12870.
Subsystem: Oxidoreduction of electron transfer metabolites

- Isopentenyldiphosphate + Farnesyldiphosphate -> PPi + H+ + trans,trans,cis-Geranylgeranyl diphosphate in the cytosol. Farnesyl diphosphate:Isopentenyl diphosphate farnesyl cistransferase (EC 2.5.1.-), encoded by MIM_RS10185.
Subsystem: rubber biosynthesis

- H2O + FAD + H+ + D-Alanine <-> NH3 + Pyruvate + FADH2 in the cytosol. D-Amino acid dehydrogenase (EC 1.4.99.1), encoded by MIM_RS21625 and MIM_RS03130 and MIM_RS08140 and MIM_RS06325 and MIM_RS16080.
Subsystem: Alanine and Aspartate Metabolism

- NADH + H+ + (2E)-Hexadecenoyl-CoA -> NAD + Palmitoyl-CoA in the cytosol. acyl-CoA dehydrogenase (hexadecanoyl-CoA), encoded by MIM_RS16485.
Subsystem: Lipids

- ATP + L-Alanine + UDP-MurNAc -> ADP + Phosphate + H+ + UDP-N-acetylmuramoyl-L-alanine in the cytosol. UDP-N-acetylmuramate:L-alanine ligase (ADP-forming) (EC 6.3.2.8), encoded by MIM_RS05070.
- ATP + D-Glutamate + UDP-N-acetylmuramoyl-L-alanine -> ADP + Phosphate + H+ + UDP-N-acetylmuramoyl-L-alanyl-D-glutamate in the cytosol. UDP-N-acetylmuramoyl-L-alanine:D-glutamate ligase(ADP-forming) (EC 6.3.2.9), encoded by MIM_RS05055.
Subsystem: D-Glutamine and D-glutamate metabolism

- ADP [cytosol] + Phosphate [cytosol] + 4 H+ [extracellular space] <-> H2O [cytosol] + ATP [cytosol] + 3 H+ [cytosol]. F(1)-ATPase (EC 3.6.3.14, 7.1.2.2), encoded by MIM_RS03900 and MIM_RS03895 and MIM_RS03890 and MIM_RS03880 and MIM_RS03885.
Subsystem: ATP biosynthesis

- S-Adenosyl-L-methionine + UroporphyrinogenIII <-> S-Adenosyl-homocysteine + H+ + Precorrin 1 in the cytosol. S-adenosyl-L-methionine:uroporphyrinogen-III C-methyltransferase (EC 2.1.1.107), encoded by MIM_RS15625 and MIM_RS04915.
- S-Adenosyl-L-methionine + Precorrin 1 <-> S-Adenosyl-homocysteine + Precorrin 2 in the cytosol. S-adenosyl-L-methionine:precorrin-1 C-methyltransferase (EC 2.1.1.107), encoded by MIM_RS15625 and MIM_RS04915.
Subsystem: adenosylcobalamin biosynthesis II (aerobic)

- NAD + D-Malate -> NADH + CO2 + Pyruvate in the cytosol. (R)-Malate:NAD+ oxidoreductase (decarboxylating) (EC 1.1.1.83), encoded by MIM_RS01325 and MIM_RS03295.
- ATP + CoA + Acetoacetate -> PPi + AMP + H+ + Acetoacetyl-CoA in the cytosol. Acetoacetate:CoA ligase (AMP-forming) (EC 6.2.1.16), encoded by MIM_RS04455 and MIM_RS03640 and MIM_RS18175 and MIM_RS19110 and MIM_RS13100 and MIM_RS00560 and MIM_RS11765 and MIM_RS06390 and MIM_RS10865 and MIM_RS13920 and MIM_RS17245 and MIM_RS00595 and MIM_RS12450.
Subsystem: Butanoate metabolism

- NADH + H+ + Ubiquinone-8 -> NAD + Ubiquinol-8 in the cytosol. dihydronicotinamide adenine dinucleotide-coenzyme Q reductase (EC 1.6.5.2, 1.6.5.3, 1.6.5.9), encoded by MIM_RS19520.
- Succinate + Ubiquinone-8 <-> Fumarate + Ubiquinol-8 in the cytosol. fumarate reductase complex (i.e. FRD, involved in anaerobic respiration, repressed in aerobic respiration) (EC 1.3.5.1, 1.3.99.1), encoded by MIM_RS07025 or (MIM_RS07015 and MIM_RS07020) or (MIM_RS07025 and MIM_RS07030).
Subsystem: aerobic respiration I (cytochrome c)

- Isopentenyldiphosphate + Geranylgeranyl diphosphate -> PPi + H+ + pendp in the cytosol. geranylgeranyl-diphosphate:isopentenyl-diphosphate transtransferase (EC 2.5.1.81), encoded by MIM_RS04830.
Subsystem: ophiobolin F biosynthesis

- UDP-N-acetylglucosamine + Undecaprenylphosphate <-> UMP + Undecaprenyl diphospho N-acetyl-glucosamine in the cytosol. UDP-N-acetyl-D-glucosamine:undecaprenyl-phosphate N-acetyl-D-glucosamine phosphotransferase (EC 2.7.8.33), encoded by MIM_RS17165.
Subsystem: enterobacterial common antigen biosynthesis

- Isopentenyldiphosphate + pendp -> PPi + H+ + all-trans-Hexaprenyl diphosphate in the cytosol. PPTT (EC 2.5.1.-, 2.5.1.33), encoded by MIM_RS04830.
Subsystem: Quinone Biosynthesis

- NADH + H+ + (2E)-Hexenoyl-CoA -> NAD + Hexanoyl-CoA in the cytosol. trans-2-hexenoyl-CoA  reductase (NAD+) (EC 1.3.1.44), encoded by MIM_RS16485.
Subsystem: pyruvate fermentation to hexanol (engineered)

- ATP + CoA + ocdca -> PPi + AMP + H+ + strcoa in the cytosol. acyl-coenzyme A ligase (EC 6.2.1.3), encoded by MIM_RS04455 and MIM_RS03640 and MIM_RS18175 and MIM_RS19110 and MIM_RS13100 and MIM_RS00560 and MIM_RS11765 and MIM_RS06390 and MIM_RS10865 and MIM_RS13920 and MIM_RS17245 and MIM_RS00595 and MIM_RS12450.
- ATP + CoA + Myristic acid -> PPi + AMP + H+ + Myristoyl-CoA in the cytosol. acyl-coenzyme A ligase (EC 6.2.1.3), encoded by MIM_RS03640 and MIM_RS04455 and MIM_RS18175 and MIM_RS19110 and MIM_RS13100 and MIM_RS11765 and MIM_RS00560 and MIM_RS06390 and MIM_RS10865 and MIM_RS12450 and MIM_RS17245 and MIM_RS00595 and MIM_RS13920.
Subsystem: long-chain fatty acid activation

- FADH2 + Methacrylyl-CoA -> FAD + H+ + Isobutyryl-CoA in the cytosol. isobutyryl-CoA dehydrogenase (EC 1.3.8.-), encoded by MIM_RS01760 and MIM_RS21220.
Subsystem: L-valine degradation I

- NAD + 3-Hydroxyisobutyrate <-> NADH + H+ + 3-Oxo-2-methylpropanoate in the cytosol. 3-Hydroxy-2-methylpropanoate:NAD+ oxidoreductase (EC 1.1.1.31), encoded by (MIM_RS18825 and MIM_RS18845 and MIM_RS10730 and MIM_RS06910) or (MIM_RS13120 and MIM_RS14325 and MIM_RS15135 and MIM_RS10845 and MIM_RS06380 and MIM_RS12435 and MIM_RS08325).
- NAD + 2-Isopropylmalate -> NADH + CO2 + 4MOP in the cytosol. 3-isopropylmalate dehydrogenase, no gene assigned.
Subsystem: Valine, leucine, and isoleucine metabolism

- Fumarate + FADH2 -> FAD + Succinate + H+ in the cytosol. Succinate:(acceptor) oxidoreductase (EC 1.3.99.1), encoded by MIM_RS07015 or MIM_RS07020 or (MIM_RS07025 and MIM_RS07030).
Subsystem: Carbon fixation pathways in prokaryotes

- NAD + CoA + 2-Oxoglutarate <-> NADH + CO2 + Succinyl-CoA in the cytosol. 2-Oxoglutarate dehydrogenase complex (EC 1.2.1.M9, 1.2.4.2, 1.8.1.4), encoded by MIM_RS07065 or MIM_RS07075 or MIM_RS07070.
Subsystem: superpathway of cytosolic glycolysis (plants), pyruvate dehydrogenase and TCA cycle

- H+ [extracellular space] + K+ [cytosol] <-> H+ [cytosol] + K+ [extracellular space]. potassium transport out via proton antiport (EC 2.A.37.-.-), encoded by MIM_RS03765 or MIM_RS03760.
Subsystem: Channel-type facilitator

- H+ + Tartrate -> CO2 + Glycerate in the cytosol. (R,R)-tartrate carboxy-lyase (D-glycerate-forming) (EC 4.1.1.73), encoded by MIM_RS01325 and MIM_RS03295.
Subsystem: Carbohydrates and related molecules

- AMP + Triphosphate <-> ADP + PPi in the cytosol. adenylate kinase (Inorganic triphosphate), encoded by MIM_RS08330.
Subsystem: Nucleotide Metabolism

- Arsenite [cytosol] <-> Arsenite [extracellular space]. arsenite transporter via uniport, encoded by MIM_RS10425.
Subsystem: arsenic detoxification (mammals)

- H2O + 4-Nitrophenyl phosphate -> Phosphate + PNP in the cytosol. 4-Nitrophenyl phosphate phosphohydrolase (EC 3.1.3.1, 3.1.3.2, 3.1.3.41), encoded by MIM_RS09785.
Subsystem: Aminobenzoate degradation

- S-Dihydroorotate + Ubiquinone-8 -> Orotate + Ubiquinol-8 in the cytosol. (S)-dihydroorotate:quinone oxidoreductase (EC 1.3.3.1, 1.3.5.2), encoded by (MIM_RS16660 and MIM_RS16655) or MIM_RS05385.
Subsystem: superpathway of histidine, purine, and pyrimidine biosynthesis

- K+ [extracellular space] <-> K+ [cytosol]. Potassium uptake (EC 1.A.1.-.-), encoded by MIM_RS01165 and MIM_RS17280.
Subsystem: Transport, Outer Membrane Porin

- NADP + H+ + Reducedferredoxin <-> NADPH + Oxidizedferredoxin in the cytosol. Ferredoxin:NADP+ oxidoreductase (EC 1.18.1.2), encoded by MIM_RS01480 and MIM_RS12685.
Subsystem: Respiration

- ATP + Formate + GAR -> ADP + Phosphate + H+ + N-Formyl-GAR in the cytosol. glycinamide ribonucleotide transformylase (EC 2.1.2.-), encoded by MIM_RS02910.
Subsystem: superpathway of purine nucleotides de novo biosynthesis II

- ATP + CoA + octadecenoate -> PPi + AMP + Octadecenoyl-CoA in the cytosol. fatty-acid--CoA ligase (octadecenoate), encoded by MIM_RS04455 and MIM_RS03640 and MIM_RS18175 and MIM_RS11765 and MIM_RS13100 and MIM_RS00560 and MIM_RS19110 and MIM_RS06390 and MIM_RS10865 and MIM_RS13920 and MIM_RS17245 and MIM_RS00595 and MIM_RS12450.
Subsystem: Fatty acid activation

- Pyruvate + L-Aspartate4-semialdehyde -> 2 H2O + H+ + Dihydrodipicolinate in the cytosol. L-Aspartate-4-semialdehyde hydro-lyase (adding pyruvate and cyclizing) (EC 4.2.1.52), no gene assigned.
Subsystem: L-lysine biosynthesis I

- 16 NADPH + 15 H+ + Acetoacetyl-ACP + 7 Malonyl-acyl-carrierprotein- -> 8 H2O + 16 NADP + 7 CO2 + 7 ACP + Octadecanoyl-ACP in the cytosol. Fatty acid biosynthesis (n-C18:0), no gene assigned.
Subsystem: Fatty acid synthesis

- NADPH + NH3 + 2 H+ + tetrahydrodipicolinate -> NADP + meso-2,6-Diaminopimelate in the cytosol. diaminopimelate dehydrogenase, no gene assigned.
Subsystem: Threonine and Lysine Metabolism